Histidine metabolism in Pseudomonas stutzeri DSM 4166
Subsystem of AGORA2 Pseudomonas stutzeri DSM 4166, a genome-scale metabolic model of Pseudomonas stutzeri DSM 4166, version 2.01. It holds 15 reactions and 17 genes.
Reactions are grouped by the subsystem they have in other AGORA2 strains.

reaction | equation | compartment | EC | gene rule | PMID
ATP phosphoribosyltransferase | ATP + 5-Phospho-alpha-D-ribose 1-diphosphate => Diphosphate + 1-(5-Phosphoribosyl)-ATP | cytoplasm | 2.4.2.17 | 996285.3.1015_1.peg or 996285.3.3761_2.peg | -
phosphoribosyl-ATP pyrophosphatase | H2O + 1-(5-Phosphoribosyl)-ATP => H+ + Diphosphate + 1-(5-Phosphoribosyl)-AMP | cytoplasm | 3.6.1.31 | 996285.3.396_4.peg | -
phosphoribosyl-AMP cyclohydrolase | H2O + 1-(5-Phosphoribosyl)-AMP => 1-(5-Phosphoribosyl)-5-[(5-phosphoribosylamino)methylideneamino]imidazole-4-carboxamide | cytoplasm | 3.5.4.19 | 996285.3.397_5.peg | -
1-(5-phosphoribosyl)-5-[(5-phosphoribosylamino)methylideneamino)imidazole-4-carboxamide isomerase | 1-(5-Phosphoribosyl)-5-[(5-phosphoribosylamino)methylideneamino]imidazole-4-carboxamide <=> 5-[(5-phospho-1-deoxyribulos-1-ylamino)methylideneamino]-1-(5-phosphoribosyl)imidazole-4-carboxamide | cytoplasm | 5.3.1.16 | 996285.3.4254_6.peg | -
Imidazole-glycerol-3-phosphate synthase | L-glutamine + 5-[(5-phospho-1-deoxyribulos-1-ylamino)methylideneamino]-1-(5-phosphoribosyl)imidazole-4-carboxamide => 5-Amino-1-(5-Phospho-D-ribosyl)imidazole-4-carboxamide + D-erythro-1-(Imidazol-4-yl)glycerol 3-phosphate + L-glutamate + H+ | cytoplasm | 2.4.2.- | 996285.3.4256_7.peg | -
imidazoleglycerol-phosphate dehydratase | D-erythro-1-(Imidazol-4-yl)glycerol 3-phosphate => H2O + 3-(Imidazol-4-yl)-2-oxopropyl phosphate | cytoplasm | 4.2.1.19 | 996285.3.4257_8.peg | -
Histidinol-phosphate aminotransferase (EC 2.6.1.9) | 2-Oxoglutarate + L-Histidinol phosphate <=> L-glutamate + 3-(Imidazol-4-yl)-2-oxopropyl phosphate | cytoplasm | 2.6.1.9 | 996285.3.1017_9.peg | -
formimidoylglutamase | N-Formimidoyl-L-glutamate + H2O + H+ => Formamide + L-glutamate | cytoplasm | 3.5.3.8 | g.3863.peg.2620 | -
histidinol-phosphatase | H2O + L-Histidinol phosphate => L-Histidinol + phosphate | cytoplasm | 3.1.3.15 | 996285.3.8.peg | -
histidinol dehydrogenase | H2O + L-Histidinol + 2 NAD+ => 3 H+ + L-histidine + 2 NADH | cytoplasm | 1.1.1.23 | 996285.3.1016_15.peg | -
Histidine Decarboxylase | H+ + L-histidine => CO2 + Histamine | cytoplasm | 4.1.1.22, 4.1.1.28 | g.3863.peg.2072 | -
L-histidinol:NAD+ oxidoreductase | L-Histidinol + NAD+ <=> H+ + L-Histidinal + NADH | cytoplasm | - | g.3863.peg.647 or g.3863.peg.647 | -
L-histidinal:NAD+ oxidoreductase | H2O + L-Histidinal + NAD+ => 2 H+ + L-histidine + NADH | cytoplasm | - | g.3863.peg.647 or g.3863.peg.647 | -
Imidazole Acetaldeyde Dehydrogenase | H2O + imidazole-4-acetaldehyde + NAD+ => 2 H+ + imidazol-4-ylacetate + NADH | cytoplasm | 1.2.1.3 | g.3863.peg.3433 or g.3863.peg.1025 or g.3863.peg.3552 | -
iad[c] amidohydrolase | H2O + Indole-3-acetamide => indole-3-acetate + Ammonium | cytoplasm | 3.5.1.4 | g.3863.peg.287 | -

Genes: 996285.3.1015_1.peg, 996285.3.3761_2.peg, g.3863.peg.2620, g.3863.peg.2072, 996285.3.1016_15.peg, g.3863.peg.647, 996285.3.8.peg, 996285.3.1017_9.peg, 996285.3.4256_7.peg, 996285.3.4257_8.peg, g.3863.peg.3433, g.3863.peg.1025, g.3863.peg.3552, g.3863.peg.287, 996285.3.397_5.peg, 996285.3.396_4.peg, 996285.3.4254_6.peg